EXC-STARCH-N27 in an organism or community that the file does not name
Subsystem of akk_GCF_018847015.1 (Zhangjyfree/fast-mic-manuscript), a genome-scale metabolic model of an organism or community that the file does not name. It holds 6 reactions and 2 genes.

reaction | equation | compartment | EC | gene rule | PMID
ATP phosphohydrolase (protein-secreting) | H2O + ATP → Phosphate + H+ + ADP | cytosol | 7.1.2.2 | NZ_CP072018_1_1353 | -
alpha-amylase | Starch ⇌ Dextrin | cytosol | 3.2.1.1 | NZ_CP072018_1_2332 | -
alpha or beta glcosidase (acting on maltotridecaose) | 6 H2O + Maltotridecaose-e0 → D-Glucose + 6 Maltose | extracellular space | 3.2.1.1 | NZ_CP072018_1_2332 | -
alpha or beta glcosidase (acting on maltooctaose) | 3 H2O + Maltooctaose-e0 → 4 Maltose | extracellular space | 3.2.1.1 | NZ_CP072018_1_2332 | -
alpha or beta glcosidase (acting on maltohexose) | 2 H2O + Maltohexaose-e0 → 3 Maltose | extracellular space | 3.2.1.1 | NZ_CP072018_1_2332 | -
alpha or beta glcosidase (acting on maltoundecaose) | 5 H2O + Maltoundecaose-e0 → D-Glucose + 5 Maltose | extracellular space | 3.2.1.1 | NZ_CP072018_1_2332 | -

Genes: NZ_CP072018_1_1353, NZ_CP072018_1_2332